One subsystem of 857099.9 (emmamglass/PATHGENN), a genome-scale metabolic model of Streptococcus mutans OMZ175: 10 reactions and 11 genes.
The model file names no subsystems; reactions are grouped by the subsystem or pathway that their identifiers have in BiGG, VMH, KEGG or MetaCyc, so a group may be only a fragment of its pathway.
Gene identifiers with a prefix, such as smu:SMU_1273, appear to be sequence matches in KEGG and can belong to other species.

- 2-Oxoglutarate + L-Tyrosine ⇌ p-hydroxyphenylpyruvate + L-Glutamate in the cytosol. Tyrosine Transaminase (EC 2.6.1.1, 2.6.1.5, 2.6.1.57), encoded by smu:SMU_1273 or mdv:C5Q96_00430 or nid:NPIRD3C_1728.
- mql7 + NADH + H+ ⇌ Menaquinol + NAD in the cytosol. Nadh:Menaquinone Oxidoreductase (EC 1.6.5.2), encoded by smj:SMULJ23_1215 or smu:SMU_1420 or mii:BTJ40_11310.
- S-Adenosyl-L-methionine + 2-Methyl-6-phytylquinol → 2,3-Dimethyl-5-phytylquinol + S-Adenosyl-homocysteine + H+ in the cytosol. R07501 (EC 2.1.1.-, 2.1.1.295), encoded by ral:Rumal_0207 or laci:CW733_04680.
- 2-Octaprenyl-3-methyl-5-hydroxy-6-methoxy-1,4-benzoquinone + S-Adenosyl-L-methionine ⇌ Ubiquinone-8 + S-Adenosyl-homocysteine + 3 H+ in the cytosol. R05614 (EC 2.1.1.64), encoded by fpp:FPB0191_01593.
- 2-Octaprenyl-6-hydroxyphenol + S-Adenosyl-L-methionine ⇌ 2-Octaprenyl-6-methoxyphenol + S-Adenosyl-homocysteine + H+ in the cytosol. S-Adenosyl-L-Methionine:3-(All-Trans-Octaprenyl)Benzene-1,2-Diol 2-O-Methyltransferase (EC 2.1.1.222), encoded by fpp:FPB0191_01593.
- 3-Polyprenylcatechol + S-Adenosyl-L-methionine ⇌ 2-Polyprenyl-6-methoxyphenol + S-Adenosyl-homocysteine + H+ in the cytosol. S-Adenosyl-L-Methionine:3-Polyprenylcatechol 1-O-Methyltransferase; (EC 2.1.1.-, 2.1.1.222), encoded by fpp:FPB0191_01593.
- 2-Polyprenyl-3-methyl-5-hydroxy-6-methoxy-1,4-benzoquinone + S-Adenosyl-L-methionine ⇌ S-Adenosyl-homocysteine + Q in the cytosol. R08781 (EC 2.1.1.114, 2.1.1.64), encoded by fpp:FPB0191_01593.
- delta-Tocopherol + S-Adenosyl-L-methionine → beta-Tocopherol + S-Adenosyl-homocysteine + H+ in the cytosol. RXN-2562 (EC 2.1.1.95), encoded by cyb:CYB_2403.
- gamma-Tocopherol + S-Adenosyl-L-methionine → Vitamin E + S-Adenosyl-homocysteine + H+ in the cytosol. S-adenosyl-L-methionine:gamma-tocopherol 5-O-methyltransferase (EC 2.1.1.95), encoded by cyb:CYB_2403.
- 4-Hydroxybenzoyl-CoA + H2O → 4-Hydroxybenzoate + CoA + H+ in the cytosol. 4-Hydroxybenzoyl-CoA hydrolase (EC 3.1.2.23), encoded by bag:Bcoa_1582.

Subsystem: Ubiquinone and other terpenoid-quinone biosynthesis